Glycine, serine, alanine, and threonine metabolism in Dermacoccus nishinomiyaensis
Subsystem of Dermacoccus_nishinomiyaensis (opencobra/cobratoolbox), a genome-scale metabolic model of Dermacoccus nishinomiyaensis. It holds 19 reactions and 30 genes.

1. aspartate kinase, irreversible
   L-aspartate(1-) + ATP → 4-Phospho-L-aspartate + ADP  (cytosol)
   Genes: g.244937.CDS.2693 or g.244937.CDS.1799

2. aspartate-semialdehyde dehydrogenase, EC 1.2.1.11
   L-Aspartate 4-semialdehyde + Nicotinamide adenine dinucleotide phosphate + hydrogenphosphate ⇌ 4-Phospho-L-aspartate + proton + Nicotinamide adenine dinucleotide phosphate - reduced  (cytosol)
   Genes: (g.244937.CDS.2409 or g.244937.CDS.2795) or (g.244937.CDS.2409 or g.244937.CDS.2795)

3. choline dehydrogenase, EC 1.1.1, 1.1.1.1
   Choline + Nicotinamide adenine dinucleotide → betaine aldehyde + proton + Nicotinamide adenine dinucleotide - reduced  (cytosol)
   Genes: g.244937.CDS.1713 or (g.244937.CDS.2670 or g.244937.CDS.330 or g.244937.CDS.1190 or g.244937.CDS.848 or g.244937.CDS.568 or g.244937.CDS.52)

4. betaine-aldehyde dehydrogenase, EC 1.2.1.8
   betaine aldehyde + Water + Nicotinamide adenine dinucleotide → glycine betaine + 2 proton + Nicotinamide adenine dinucleotide - reduced  (cytosol)
   Genes: g.244937.CDS.1009

5. betaine-aldehyde dehydrogenase, EC 1.2.1.8
   betaine aldehyde + Water + Nicotinamide adenine dinucleotide phosphate → glycine betaine + 2 proton + Nicotinamide adenine dinucleotide phosphate - reduced  (cytosol)
   Genes: g.244937.CDS.1009

6. homoserine dehydrogenase (NADH)
   L-homoserine + Nicotinamide adenine dinucleotide ⇌ L-Aspartate 4-semialdehyde + proton + Nicotinamide adenine dinucleotide - reduced  (cytosol)
   Genes: g.244937.CDS.25 or g.244937.CDS.25

7. homoserine dehydrogenase (NADPH), EC 1.1.1.3
   L-homoserine + Nicotinamide adenine dinucleotide phosphate ⇌ L-Aspartate 4-semialdehyde + proton + Nicotinamide adenine dinucleotide phosphate - reduced  (cytosol)
   Genes: g.244937.CDS.25 or g.244937.CDS.25

8. homoserine kinase, EC 2.7.1.39
   ATP + L-homoserine → ADP + proton + O-phosphonato-L-homoserine(2-)  (cytosol)
   Genes: g.244937.CDS.296

9. Threonine Synthase, EC 4.2.3.1
   Water + O-phosphonato-L-homoserine(2-) → hydrogenphosphate + L-threonine  (cytosol)
   Genes: g.244937.CDS.823

10. Threonine Aldolase
   L-threonine ⇌ acetaldehyde + Glycine  (cytosol)
   Genes: g.244937.CDS.1495

11. glycine-cleavage complex, EC 1.4.4.2
   Glycine + proton + Lipoylprotein → S-Aminomethyldihydrolipoylprotein + carbon dioxide  (cytosol)
   Genes: g.244937.CDS.1342

12. glycine cleavage complex, EC 2.1.2.10
   S-Aminomethyldihydrolipoylprotein + 5,6,7,8-Tetrahydrofolate → Dihydrolipolprotein + 5,10-Methylenetetrahydrofolate + Ammonium  (cytosol)
   Genes: (g.244937.CDS.1094 and g.244937.CDS.1755) or g.244937.CDS.2589

13. glycine-cleavage complex, EC 1.8.1.4
   Dihydrolipolprotein + Nicotinamide adenine dinucleotide → proton + Lipoylprotein + Nicotinamide adenine dinucleotide - reduced  (cytosol)
   Genes: (g.244937.CDS.1909 or g.244937.CDS.2220) or (g.244937.CDS.1342 and g.244937.CDS.1755) or (unknown gene and g.244937.CDS.1755 and unknown gene)

14. Glycine Hydroxymethyltransferase, Reversible, EC 2.1.2.1
   L-serine + 5,6,7,8-Tetrahydrofolate ⇌ Glycine + Water + 5,10-Methylenetetrahydrofolate  (cytosol)
   Genes: g.244937.CDS.1787

15. L-Threonine Deaminase, EC 4.3.1.19
   L-threonine → 2-Oxobutanoate + Ammonium  (cytosol)
   Genes: g.244937.CDS.2040 or g.244937.CDS.641

16. 3-Phospho-D-glycerateNAD+ 2-oxidoreductase
   3-Phospho-D-glycerate + Nicotinamide adenine dinucleotide ⇌ 3-phosphonatooxypyruvate(3-) + proton + Nicotinamide adenine dinucleotide - reduced  (cytosol)
   Genes: g.244937.CDS.448 or g.244937.CDS.1204

17. Phosphoserine Transaminase, EC 2.6.1.52
   3-phosphonatooxypyruvate(3-) + L-glutamate(1-) → 2-Oxoglutarate + O-Phospho-L-serine  (cytosol)
   Genes: g.244937.CDS.2125

18. Phosphoserine Phosphatase (L-Serine), EC 3.1.3.3
   Water + O-Phospho-L-serine → hydrogenphosphate + L-serine  (cytosol)
   Genes: g.244937.CDS.1482

19. L-Serine hydro-lyase (adding homocysteine)
   Hydrogen sulfide + L-serine → L-cysteine + Water  (cytosol)
   Genes: g.244937.CDS.1524